One subsystem of KBase model GCF_000011065.1, a genome-scale metabolic model of Bacteroides thetaiotaomicron VPI-5482: 4 reactions and 3 genes.
The model file names no subsystems; reactions are grouped by the subsystem or pathway that their identifiers have in BiGG, VMH, KEGG or MetaCyc, so a group may be only a fragment of its pathway.

- L-Proline [extracellular space] + Na+ [extracellular space] <=> L-Proline [cytosol] + Na+ [cytosol]. Na+/Proline-L symporter, encoded by BT_0182.
- H+ [extracellular space] + L-Lactate [extracellular space] <=> H+ [cytosol] + L-Lactate [cytosol]. L-lactate reversible transport via proton symport, encoded by BT_1453.
- Phosphate [extracellular space] + 3 Na+ [extracellular space] <=> Phosphate [cytosol] + 3 Na+ [cytosol]. phosphate transport in/out via three Na+ symporter (EC 2.A.58.-.-), encoded by BT_2528.
- Ca2+ [extracellular space] + H+ [cytosol] => Ca2+ [cytosol] + H+ [extracellular space]. calcium transport in/out via proton antiporter (EC 2.A.19.-.-), no gene assigned.

Genes: BT_0182, BT_1453, BT_2528

Subsystem: Transport, extracellular